One subsystem of Ecoli2011-iJO1366 (ankueken/network_reduction_by_balanced_complexes), a genome-scale metabolic model of an organism or community that the file does not name: 192 reactions.
The model file names no subsystems; reactions are grouped by the subsystem or pathway that their identifiers have in BiGG, VMH, KEGG or MetaCyc, so a group may be only a fragment of its pathway.

1. 4-amino-2-methyl-5-phosphomethylpyrimidine synthetase
   5-amino-1-(5-phospho-D-ribosyl)imidazole + H2O + NAD+ => 4-Amino-2-methyl-5-phosphomethylpyrimidine + 2 Formate + 3 H+ + NADH  (cytosol)

2. Phosphomethylpyrimidine kinase, EC 2.7.4.7
   4-Amino-2-methyl-5-phosphomethylpyrimidine + ATP C10H12N5O13P3 => 2-Methyl-4-amino-5-hydroxymethylpyrimidine diphosphate + ADP C10H12N5O10P2  (cytosol)

3. 2-Methyl-4-amino-5-hydroxymethylpyrimidine diphosphatase
   2-Methyl-4-amino-5-hydroxymethylpyrimidine diphosphate + H2O => 4-Amino-2-methyl-5-phosphomethylpyrimidine + H+ + Phosphate  (cytosol)

4. Thiamine-phosphate diphosphorylase, EC 2.5.1.3
   2-Methyl-4-amino-5-hydroxymethylpyrimidine diphosphate + 4-Methyl-5-(2-phosphoethyl)-thiazole + H+ => Diphosphate + Thiamin monophosphate  (cytosol)

5. Thiamine-phosphate kinase, EC 2.7.4.16
   ATP C10H12N5O13P3 + Thiamin monophosphate => ADP C10H12N5O10P2 + Thiamine diphosphate  (cytosol)

6. Thiamin pyrophosphatase, EC 3.6.1, 3.6.1.-, 3.6.1.15
   H2O + Thiamine diphosphate => H+ + Phosphate + Thiamin monophosphate  (cytosol)

7. Aspartate 1-decarboxylase, EC 4.1.1.11, 4.1.1.15
   asp-L + H+ => ala-B + CO2  (cytosol)

8. Pantothenate synthase, EC 6.3.2.1
   ala-B + ATP C10H12N5O13P3 + (R)-Pantoate => AMP C10H12N5O7P + H+ + (R)-Pantothenate + Diphosphate  (cytosol)

9. Pantothenate kinase, EC 2.7.1.33
   ATP C10H12N5O13P3 + (R)-Pantothenate => D-4'-Phosphopantothenate + ADP C10H12N5O10P2 + H+  (cytosol)

10. Phosphopantothenate-cysteine ligase, EC 6.3.2.5
   D-4'-Phosphopantothenate + CTP C9H12N3O14P3 + cys-L => N-((R)-4-Phosphopantothenoyl)-L-cysteine + CMP C9H12N3O8P + H+ + Diphosphate  (cytosol)

11. Phosphopantothenoylcysteine decarboxylase, EC 4.1.1.36
   N-((R)-4-Phosphopantothenoyl)-L-cysteine + H+ => CO2 + Pantetheine 4'-phosphate  (cytosol)

12. Pantetheine-phosphate adenylyltransferase, EC 2.7.7.3
   ATP C10H12N5O13P3 + H+ + Pantetheine 4'-phosphate => Dephospho-CoA + Diphosphate  (cytosol)

13. Dephospho-CoA kinase, EC 2.7.1.24
   ATP C10H12N5O13P3 + Dephospho-CoA => ADP C10H12N5O10P2 + CoA + H+  (cytosol)

14. L-aspartate oxidase
   asp-L + Ubiquinone-8 => H+ + Iminoaspartate + Ubiquinol-8  (cytosol)

15. Quinolinate synthase, EC 2.5.1.72
   Dihydroxyacetone phosphate + Iminoaspartate => 2 H2O + Phosphate + Quinolinate  (cytosol)

16. Nicotinate-nucleotide diphosphorylase (carboxylating), EC 2.4.2.19
   2 H+ + 5-Phospho-alpha-D-ribose 1-diphosphate + Quinolinate => CO2 + Nicotinate D-ribonucleotide + Diphosphate  (cytosol)

17. L-aspartate oxidase
   asp-L + Menaquinone 8 => H+ + Iminoaspartate + Menaquinol 8  (cytosol)

18. L-aspartate oxidase, EC 1.5.99
   asp-L + Fumarate => H+ + Iminoaspartate + Succinate  (cytosol)

19. L-aspartate oxidase, EC 1.4.3.16
   asp-L + O2 => H+ + Hydrogen peroxide + Iminoaspartate  (cytosol)

20. Cyclic pyranopterin monophosphate synthase, EC 4.1.99.18
   GTP C10H12N5O14P3 + H2O => Cyclic pyranopterin monophosphate + Diphosphate  (cytosol)

21. Molybdopterin synthase
   Cyclic pyranopterin monophosphate + Copper + 2 MoaD Protein with thiocarboxylate => 5 H+ + 2 MoaD Protein with carboxylate + Molybdopterin  (cytosol)

22. Molybdopterin synthase sulfurylase
   ATP C10H12N5O13P3 + H+ + MoaD Protein with carboxylate => MoaD Protein with bound AMP + Diphosphate  (cytosol)

23. MoaD sulfuration (nadh, assumed)
   IscS with bound sulfur + MoaD Protein with bound AMP + NADH => AMP C10H12N5O7P + IscS sulfur acceptor protein + MoaD Protein with thiocarboxylate + NAD+  (cytosol)

24. ISC Cysteine desulfuration
   cys-L + IscS sulfur acceptor protein => ala-L + IscS with bound sulfur  (cytosol)

25. Alanine transaminase
   ala-L + Pyridoxal 5'-phosphate => Pyridoxamine 5'-phosphate + Pyruvate  (cytosol)

26. Hypothetical enyme, EC 3.1.3.74
   H2O + Pyridoxamine 5'-phosphate => Phosphate + Pyridoxamine  (cytosol)

27. Pyridoxamine kinase, EC 2.7.1.35
   ATP C10H12N5O13P3 + Pyridoxamine => ADP C10H12N5O10P2 + H+ + Pyridoxamine 5'-phosphate  (cytosol)

28. Pyridoxamine 5'-phosphate oxidase, EC 1.4.3.5
   H2O + O2 + Pyridoxamine 5'-phosphate => Hydrogen peroxide + Ammonium + Pyridoxal 5'-phosphate  (cytosol)

29. D-alanine transaminase
   ala-D + Pyridoxal 5'-phosphate => Pyridoxamine 5'-phosphate + Pyruvate  (cytosol)

30. 1-deoxy-D-xylulose 5-phosphate synthase, EC 2.2.1.7
   Glyceraldehyde 3-phosphate + H+ + Pyruvate => CO2 + 1-deoxy-D-xylulose 5-phosphate  (cytosol)

31. 1-deoxy-D-xylulose reductoisomerase, EC 1.1.1.267
   1-deoxy-D-xylulose 5-phosphate + H+ + NADPH => 2-C-methyl-D-erythritol 4-phosphate + NADP+  (cytosol)

32. 2-C-methyl-D-erythritol 4-phosphate cytidylyltransferase, EC 2.7.7.60
   2-C-methyl-D-erythritol 4-phosphate + CTP C9H12N3O14P3 + H+ => 4-(cytidine 5'-diphospho)-2-C-methyl-D-erythritol + Diphosphate  (cytosol)

33. 4-(cytidine 5'-diphospho)-2-C-methyl-D-erythritol kinase, EC 2.7.1.148
   4-(cytidine 5'-diphospho)-2-C-methyl-D-erythritol + ATP C10H12N5O13P3 => 2-phospho-4-(cytidine 5'-diphospho)-2-C-methyl-D-erythritol + ADP C10H12N5O10P2 + H+  (cytosol)

34. 2-C-methyl-D-erythritol 2,4-cyclodiphosphate synthase, EC 4.6.1.12
   2-phospho-4-(cytidine 5'-diphospho)-2-C-methyl-D-erythritol => 2-C-methyl-D-erythritol 2,4-cyclodiphosphate + CMP C9H12N3O8P  (cytosol)

35. 2C-methyl-D-erythritol 2,4 cyclodiphosphate dehydratase
   2-C-methyl-D-erythritol 2,4-cyclodiphosphate + 2 Flavodoxin reduced + H+ => 2 Flavodoxin semi oxidized + 1-hydroxy-2-methyl-2-(E)-butenyl 4-diphosphate + H2O  (cytosol)

36. 1-hydroxy-2-methyl-2-(E)-butenyl 4-diphosphate reductase (dmpp), EC 1.17.1.2
   H+ + 1-hydroxy-2-methyl-2-(E)-butenyl 4-diphosphate + NADH => Dimethylallyl diphosphate + H2O + NAD+  (cytosol)

37. Dimethylallyltranstransferase, EC 2.5.1.1
   Dimethylallyl diphosphate + Isopentenyl diphosphate => Geranyl diphosphate + Diphosphate  (cytosol)

38. Geranyltranstransferase, EC 2.5.1.10
   Geranyl diphosphate + Isopentenyl diphosphate => Farnesyl diphosphate + Diphosphate  (cytosol)

39. Heme O synthase, EC 2.5.1.-
   Farnesyl diphosphate + H2O + Protoheme C34H30FeN4O4 => Heme O C49H56FeN4O5 + Diphosphate  (cytosol)

40. Octaprenyl pyrophosphate synthase, EC 2.5.1.90
   Farnesyl diphosphate + 5 Isopentenyl diphosphate => All-trans-Octaprenyl diphosphate + 5 Diphosphate  (cytosol)

41. 1,4-dihydroxy-2-naphthoate octaprenyltransferase, EC 2.5.1.74
   1,4-Dihydroxy-2-naphthoate + H+ + All-trans-Octaprenyl diphosphate => 2-Demethylmenaquinol 8 + CO2 + Diphosphate  (cytosol)

42. S-adenosylmethione:2-demthylmenaquinole methyltransferase (menaquinone 8), EC 2.1.1.163
   2-Demethylmenaquinol 8 + S-Adenosyl-L-methionine => S-Adenosyl-L-homocysteine + H+ + Menaquinol 8  (cytosol)

43. Hydroxybenzoate octaprenyltransferase, EC 2.5.1.39
   4-Hydroxybenzoate + All-trans-Octaprenyl diphosphate => 3-Octaprenyl-4-hydroxybenzoate + Diphosphate  (cytosol)

44. Octaprenyl-hydroxybenzoate decarboxylase, EC 4.1.1.98
   3-Octaprenyl-4-hydroxybenzoate + H+ => 2-Octaprenylphenol + CO2  (cytosol)

45. 2-Octaprenylphenol hydroxylase
   2-Octaprenylphenol + 0.5 O2 => 2-Octaprenyl-6-hydroxyphenol  (cytosol)

46. 2-octaprenyl-6-hydroxyphenol methylase, EC 2.1.1.222
   2-Octaprenyl-6-hydroxyphenol + S-Adenosyl-L-methionine => 2-Octaprenyl-6-methoxyphenol + S-Adenosyl-L-homocysteine + H+  (cytosol)

47. 2-octaprenyl-6-methoxyphenol hydroxylase (anaerobic)
   2-Octaprenyl-6-methoxyphenol + 2 ATP C10H12N5O13P3 + 3 H2O + NAD+ => 2-Octaprenyl-6-methoxy-1,4-benzoquinol + 2 ADP C10H12N5O10P2 + 3 H+ + NADH + 2 Phosphate  (cytosol)

48. 2-Octaprenyl-6-methoxy-benzoquinol methylase, EC 2.1.1.201
   2-Octaprenyl-6-methoxy-1,4-benzoquinol + S-Adenosyl-L-methionine => 2-Octaprenyl-3-methyl-6-methoxy- 1,4-benzoquinol + S-Adenosyl-L-homocysteine + H+  (cytosol)

49. 2-Octaprenyl-3-methyl-6-methoxy-1,4-benzoquinol hydroxylase (anaerobic)
   2-Octaprenyl-3-methyl-6-methoxy- 1,4-benzoquinol + 2 ATP C10H12N5O13P3 + 3 H2O + NAD+ => 2-Octaprenyl-3-methyl-5-hydroxy-6-methoxy-1,4-benzoquinol + 2 ADP C10H12N5O10P2 + 3 H+ + NADH + 2 Phosphate  (cytosol)

50. 3-Dimethylubiquinonol 3-methyltransferase, EC 2.1.1.64
   2-Octaprenyl-3-methyl-5-hydroxy-6-methoxy-1,4-benzoquinol + S-Adenosyl-L-methionine => S-Adenosyl-L-homocysteine + H+ + Ubiquinol-8  (cytosol)

51. 2-Octaprenylphenol hydroxylase (anaerobic)
   2-Octaprenylphenol + 2 ATP C10H12N5O13P3 + 3 H2O + NAD+ => 2-Octaprenyl-6-hydroxyphenol + 2 ADP C10H12N5O10P2 + 3 H+ + NADH + 2 Phosphate  (cytosol)

52. Undecaprenyl diphosphate synthase, EC 2.5.1, 2.5.1.31, 2.5.1.
   Farnesyl diphosphate + 8 Isopentenyl diphosphate => 8 Diphosphate + Undecaprenyl diphosphate  (cytosol)

53. Isopentenyl-diphosphate D-isomerase, EC 5.3.3.2
   Dimethylallyl diphosphate => Isopentenyl diphosphate  (cytosol)

54. Isopentenyl-diphosphate D-isomerase, EC 5.3.3.2
   Isopentenyl diphosphate => Dimethylallyl diphosphate  (cytosol)

55. 1-hydroxy-2-methyl-2-(E)-butenyl 4-diphosphate reductase (ipdp), EC 1.17.1.2
   H+ + 1-hydroxy-2-methyl-2-(E)-butenyl 4-diphosphate + NADH => H2O + Isopentenyl diphosphate + NAD+  (cytosol)

56. Pyridoxine 5'-phosphate synthase
   1-deoxy-D-xylulose 5-phosphate + NAD+ + O-Phospho-4-hydroxy-L-threonine => CO2 + H+ + 2 H2O + NADH + Pyridoxine 5'-phosphate + Phosphate  (cytosol)

57. Pyridoxine 5'-phosphate oxidase (anaerboic
   NAD+ + Pyridoxine 5'-phosphate => H+ + NADH + Pyridoxal 5'-phosphate  (cytosol)

58. Pyridoxal 5-phosphate phosphatase, EC 3.1.3.74
   H2O + Pyridoxal 5'-phosphate => Phosphate + Pyridoxal  (cytosol)

59. Pyridoxal kinase, EC 2.7.1.35
   ATP C10H12N5O13P3 + Pyridoxal => ADP C10H12N5O10P2 + H+ + Pyridoxal 5'-phosphate  (cytosol)

60. Pyridoxine 5'-phosphate oxidase, EC 1.4.3.5
   O2 + Pyridoxine 5'-phosphate => Hydrogen peroxide + Pyridoxal 5'-phosphate  (cytosol)

61. Pyridoxine 5-phosphate phosphatase, EC 3.1.3.74
   H2O + Pyridoxine 5'-phosphate => Phosphate + Pyridoxine  (cytosol)

62. Pyridoxine kinase, EC 2.7.1.35
   ATP C10H12N5O13P3 + Pyridoxine => ADP C10H12N5O10P2 + H+ + Pyridoxine 5'-phosphate  (cytosol)

63. Thiazole phosphate synthesis
   ATP C10H12N5O13P3 + Dehydroglycine + 1-deoxy-D-xylulose 5-phosphate + H+ + IscS with bound sulfur + NADPH => 4-Methyl-5-(2-phosphoethyl)-thiazole + AMP C10H12N5O7P + CO2 + 2 H2O + IscS sulfur acceptor protein + NADP+ + Diphosphate  (cytosol)

64. 8-amino-7-oxononanoate synthase, EC 2.3.1.47
   ala-L + Pimeloyl-[acyl-carrier protein] => 8-Amino-7-oxononanoate + ACP + CO2  (cytosol)

65. Adenosylmethionine-8-amino-7-oxononanoate transaminase, EC 2.6.1.62
   8-Amino-7-oxononanoate + S-Adenosyl-L-methionine => S-Adenosyl-4-methylthio-2-oxobutanoate + 7,8-Diaminononanoate  (cytosol)

66. Adenosylmethionine-8-amino-7-oxononanoate transaminase, EC 2.6.1.62
   S-Adenosyl-4-methylthio-2-oxobutanoate + 7,8-Diaminononanoate => 8-Amino-7-oxononanoate + S-Adenosyl-L-methionine  (cytosol)

67. Biotin synthase
   [2Fe-2S] iron-sulfur cluster + S-Adenosyl-L-methionine + Dethiobiotin => [2Fe-1S] desulfurated iron-sulfur cluster + Biotin + dad-5 + H+ + met-L  (cytosol)

68. ISC [2Fe-2S] regeneration
   [2Fe-1S] desulfurated iron-sulfur cluster + IscS with bound sulfur + IscU scaffold protein => 4 H+ + IscS sulfur acceptor protein + iscu-2fe2s  (cytosol)

69. ISC [2Fe-2S] Synthesis II
   FADH2 + 2 Fe2+ + 2 IscS with bound sulfur + iscu-2fe2s => FAD + 6 H+ + 2 IscS sulfur acceptor protein + iscu-2fe2s2  (cytosol)

70. ISC [4Fe-4S] Reduction
   FADH2 + 2 H+ + iscu-2fe2s2 => FAD + iscu-4fe4s  (cytosol)

71. ISC [4Fe-4S] Transfer
   4 H+ + iscu-4fe4s => [4Fe-4S] iron-sulfur cluster + IscU scaffold protein  (cytosol)

72. Iron-sulfur cluster damage (peroxide, spontaneous)
   2 [4Fe-4S] iron-sulfur cluster + 2 H+ + Hydrogen peroxide => 2 [3Fe-4S] damaged iron-sulfur cluster + 2 Iron (Fe3+) + 2 H2O  (cytosol)

73. Iron-sulfur cluster repair
   [3Fe-4S] damaged iron-sulfur cluster + Fe2+ => [4Fe-4S] iron-sulfur cluster  (cytosol)

74. Fe(III) reduction
   FADH2 + 2 Iron (Fe3+) => FAD + 2 Fe2+ + 2 H+  (cytosol)

75. Ferrochelatase, EC 4.99.1.1
   Fe2+ + Protoporphyrin => 2 H+ + Protoheme C34H30FeN4O4  (cytosol)

76. ISC [2Fe-2S] Synthesis
   FADH2 + 2 Fe2+ + 2 IscS with bound sulfur + IscU scaffold protein => FAD + 6 H+ + 2 IscS sulfur acceptor protein + iscu-2fe2s  (cytosol)

77. ISC [2Fe-2S] Transfer
   4 H+ + iscu-2fe2s => [2Fe-2S] iron-sulfur cluster + IscU scaffold protein  (cytosol)

78. SUF [2Fe-2S] Synthesis
   ATP C10H12N5O13P3 + FADH2 + 2 Fe2+ + H2O + SufBCD scaffold complex + 2 SufSE with bound sulfur => ADP C10H12N5O10P2 + FAD + 7 H+ + Phosphate + sufbcd-2fe2s + 2 SufSE sulfur acceptor complex  (cytosol)

79. SUF [2Fe-2S] Synthesis II
   ATP C10H12N5O13P3 + FADH2 + 2 Fe2+ + H2O + sufbcd-2fe2s + 2 SufSE with bound sulfur => ADP C10H12N5O10P2 + FAD + 7 H+ + Phosphate + sufbcd-2fe2s2 + 2 SufSE sulfur acceptor complex  (cytosol)

80. SUF [4Fe-4S] Reduction
   FADH2 + 2 H+ + sufbcd-2fe2s2 => FAD + sufbcd-4fe4s  (cytosol)

81. SUF [4Fe-4S] Transfer
   4 H+ + sufbcd-4fe4s => [4Fe-4S] iron-sulfur cluster + SufBCD scaffold complex  (cytosol)

82. SUF [2Fe-2S] regeneration
   [2Fe-1S] desulfurated iron-sulfur cluster + ATP C10H12N5O13P3 + H2O + SufBCD scaffold complex + SufSE with bound sulfur => ADP C10H12N5O10P2 + 5 H+ + Phosphate + sufbcd-2fe2s + SufSE sulfur acceptor complex  (cytosol)

83. SUF [2Fe-2S] Transfer
   4 H+ + sufbcd-2fe2s => [2Fe-2S] iron-sulfur cluster + SufBCD scaffold complex  (cytosol)

84. SUF Cysteine desulfuration
   cys-L + SufSE sulfur acceptor complex => ala-L + SufSE with bound sulfur  (cytosol)

85. Sirohydrochlorin ferrochelatase, EC 4.99.1.4
   Fe2+ + Sirohydrochlorin => 3 H+ + Siroheme C42H36FeN4O16  (cytosol)

86. 5'-deoxyadenosine nuclosidase
   dad-5 + H2O => 5'-deoxyribose + Adenine  (cytosol)

87. Oxygen Independent coproporphyrinogen-III oxidase, EC 1.3.98.3, 1.3.99.22
   2 S-Adenosyl-L-methionine + Coproporphyrinogen III => 2 CO2 + 2 dad-5 + 2 met-L + Protoporphyrinogen IX  (cytosol)

88. Protoporphyrinogen oxidase (aerobic), EC 1.3.3.4
   1.5 O2 + Protoporphyrinogen IX => 3 H2O + Protoporphyrin  (cytosol)

89. Protoporphyrinogen oxidase (anaerobic), EC 1.3.3.4
   3 Fumarate + Protoporphyrinogen IX => Protoporphyrin + 3 Succinate  (cytosol)

90. Malonyl-CoA methyltransferase
   S-Adenosyl-L-methionine + Malonyl CoA C24H33N7O19P3S => S-Adenosyl-L-homocysteine + Malonyl-CoA methyl ester  (cytosol)

91. 3-Oxo-glutaryl-[ACP] methyl ester synthase
   H+ + Malonyl-[acyl-carrier protein] + Malonyl-CoA methyl ester => CO2 + CoA + 3-Oxo-glutaryl-[acyl-carrier protein] methyl ester  (cytosol)

92. 3-Oxo-glutaryl-[ACP] methyl ester reductase
   H+ + NADPH + 3-Oxo-glutaryl-[acyl-carrier protein] methyl ester => 3-Hydroxyglutaryl-[acyl-carrier protein] methyl ester + NADP+  (cytosol)

93. 3-Oxo-glutaryl-[ACP] methyl ester dehydratase, EC 4.2.1.59
   3-Hydroxyglutaryl-[acyl-carrier protein] methyl ester => Enoylglutaryl-[acyl-carrier protein] methyl ester + H2O  (cytosol)

94. Enoylglutaryl-[ACP] methyl ester reductase, EC 1.3.1.10
   Enoylglutaryl-[acyl-carrier protein] methyl ester + H+ + NADPH => Glutaryl-[acyl-carrier protein] methyl ester + NADP+  (cytosol)

95. 3-Oxo-pimeloyl-[ACP] methyl ester synthase
   Glutaryl-[acyl-carrier protein] methyl ester + H+ + Malonyl-[acyl-carrier protein] => ACP + CO2 + 3-Oxo-pimeloyl-[acyl-carrier protein] methyl ester  (cytosol)

96. 3-Oxo-pimeloyl-[ACP] methyl ester reductase
   H+ + NADPH + 3-Oxo-pimeloyl-[acyl-carrier protein] methyl ester => 3-Hydroxypimeloyl-[acyl-carrier protein] methyl ester + NADP+  (cytosol)

97. 3-Oxo-pimeloyl-[ACP] methyl ester dehydratase, EC 4.2.1.59
   3-Hydroxypimeloyl-[acyl-carrier protein] methyl ester => Enoylpimeloyl-[acyl-carrier protein] methyl ester + H2O  (cytosol)

98. Enoylpimeloyl-[ACP] methyl ester reductase, EC 1.3.1.10
   Enoylpimeloyl-[acyl-carrier protein] methyl ester + H+ + NADPH => NADP+ + Pimeloyl-[acyl-carrier protein] methyl ester  (cytosol)

99. Pimeloyl-[ACP] methyl ester esterase, EC 3.1.1.85
   H2O + Pimeloyl-[acyl-carrier protein] methyl ester => Methanol + Pimeloyl-[acyl-carrier protein]  (cytosol)

100. Tyrosine lyase, EC 4.1.99.19
   S-Adenosyl-L-methionine + NADPH + tyr-L => P-Cresol + dad-5 + Dehydroglycine + H+ + met-L + NADP+  (cytosol)

101. Uroporphyrinogen methyltransferase, EC 2.1.1.107
   2 S-Adenosyl-L-methionine + Uroporphyrinogen III => 2 S-Adenosyl-L-homocysteine + Dihydrosirohydrochlorin + H+  (cytosol)

102. Sirohydrochlorin dehydrogenase (NAD), EC 1.3.1.76
   Dihydrosirohydrochlorin + NAD+ => H+ + NADH + Sirohydrochlorin  (cytosol)

103. Dethiobiotin synthase, EC 6.3.3.3
   ATP C10H12N5O13P3 + CO2 + 7,8-Diaminononanoate => ADP C10H12N5O10P2 + Dethiobiotin + 3 H+ + Phosphate  (cytosol)

104. Molybdopterin adenylyltransferase, EC 2.7.7.75
   ATP C10H12N5O13P3 + H+ + Molybdopterin => Adenylated molybdopterin + Diphosphate  (cytosol)

105. Bis-molybdenum cofactor synthase
   Molybdenum cofactor + Adenylated molybdopterin => AMP C10H12N5O7P + Bis-molybdenum cofactor + Copper  (cytosol)

106. Bis-molybdopterin guanine dinucleotide synthase (single GDP)
   Bis-molybdenum cofactor + GTP C10H12N5O14P3 + H+ => Bis-molybdopterin mono-guanine dinucleotide + Diphosphate  (cytosol)

107. Bis-molybdopterin guanine dinucleotide synthase
   Bis-molybdopterin mono-guanine dinucleotide + GTP C10H12N5O14P3 + H+ => Bis-molybdopterin guanine dinucleotide + Diphosphate  (cytosol)

108. Molybdenum cofactor synthase
   2 H+ + Molybdate + Adenylated molybdopterin => AMP C10H12N5O7P + Copper + H2O + Molybdenum cofactor  (cytosol)

109. Molybdopterin cytidine dinucleotide synthase
   CTP C9H12N3O14P3 + H+ + Molybdenum cofactor => Molybdopterin cytosine dinucleotide + Diphosphate  (cytosol)

110. Molybdopterin guanine dinucleotide synthase
   GTP C10H12N5O14P3 + H+ + Molybdenum cofactor => Molybdopterin guanine dinucleotide + Diphosphate  (cytosol)

111. 3,4-Dihydroxy-2-butanone-4-phosphate synthase, EC 4.1.99.12
   ru5p-D => 3,4-dihydroxy-2-butanone 4-phosphate + Formate + H+  (cytosol)

112. Riboflavin synthase, EC 2.5.1.78, 2.5.1.9
   4-(1-D-Ribitylamino)-5-aminouracil + 3,4-dihydroxy-2-butanone 4-phosphate => 6,7-Dimethyl-8-(1-D-ribityl)lumazine + 2 H2O + Phosphate  (cytosol)

113. Riboflavin synthase, EC 2.5.1.9
   2 6,7-Dimethyl-8-(1-D-ribityl)lumazine => 4-(1-D-Ribitylamino)-5-aminouracil + Riboflavin C17H20N4O6  (cytosol)

114. Flavin reductase, EC 1.5.1.30, 1.5.1.41
   H+ + NADPH + Riboflavin C17H20N4O6 => NADP+ + Reduced riboflavin  (cytosol)

115. Flavin reductase (NAD), EC 1.5.1.36, 1.5.1.41
   H+ + NADH + Riboflavin C17H20N4O6 => NAD+ + Reduced riboflavin  (cytosol)

116. Riboflavin kinase, EC 2.7.1.26
   ATP C10H12N5O13P3 + Riboflavin C17H20N4O6 => ADP C10H12N5O10P2 + FMN C17H19N4O9P + H+  (cytosol)

117. FMN adenylyltransferase, EC 2.7.7.2
   ATP C10H12N5O13P3 + FMN C17H19N4O9P + H+ => FAD + Diphosphate  (cytosol)

118. FMN reductase, EC 1.5.1.-, 1.5.1.36, 1.5.1.39
   FMN C17H19N4O9P + H+ + NADH => Reduced FMN + NAD+  (cytosol)

119. FMN reductase, EC 1.5.1.-, 1.5.1.38, 1.5.1.39
   FMN C17H19N4O9P + H+ + NADPH => Reduced FMN + NADP+  (cytosol)

120. 2,3-dihydroxybenzoylserine hydrolase
   2,3-dihydroxybenzoylserine + H2O => 2,3-Dihydroxybenzoate + ser-L  (cytosol)

121. 2,3-dihydroxybenzoate adenylate synthase, EC 2.7.7.58
   2,3-Dihydroxybenzoate + ATP C10H12N5O13P3 + H+ => (2,3-Dihydroxybenzoyl)adenylate + Diphosphate  (cytosol)

122. Enterochelin synthase
   3 (2,3-Dihydroxybenzoyl)adenylate + 3 L-seryl-AMP => 6 AMP C10H12N5O7P + Enterochelin + 9 H+  (cytosol)

123. 2,3-dihydro-2,3-dihydroxybenzoate dehydrogenase, EC 1.3.1.28
   2,3-Dihydroxybenzoate + H+ + NADH => 2,3-Dihydro-2,3-dihydroxybenzoate + NAD+  (cytosol)

124. 2,3-dihydro-2,3-dihydroxybenzoate dehydrogenase, EC 1.3.1.28
   2,3-Dihydro-2,3-dihydroxybenzoate + NAD+ => 2,3-Dihydroxybenzoate + H+ + NADH  (cytosol)

125. (L-seryl)adenylate synthase
   ATP C10H12N5O13P3 + H+ + ser-L => Diphosphate + L-seryl-AMP  (cytosol)

126. (L-seryl)adenylate synthase
   Diphosphate + L-seryl-AMP => ATP C10H12N5O13P3 + H+ + ser-L  (cytosol)

127. FAD reductase, EC 1.5.1.36, 1.5.1.37, 1.5.1.45
   FAD + H+ + NADH => FADH2 + NAD+  (cytosol)

128. FAD reductase, EC 1.5.1.30, 1.5.1.45
   FAD + H+ + NADPH => FADH2 + NADP+  (cytosol)

129. GDP diphosphokinase, EC 2.7.6.5
   ATP C10H12N5O13P3 + GDP C10H12N5O11P2 => AMP C10H12N5O7P + H+ + Guanosine 3',5'-bis(diphosphate)  (cytosol)

130. Guanosine-3',5'-bis(diphosphate) 3'-diphosphatase, EC 3.1.7.2
   H2O + Guanosine 3',5'-bis(diphosphate) => GDP C10H12N5O11P2 + Diphosphate  (cytosol)

131. Glutathione hydralase (periplasmic), EC 3.4.19, 3.4.19.13
   Reduced glutathione + H2O => Cys Gly C5H10N2O3S + glu-L  (periplasm)

132. GTP cyclohydrolase I, EC 3.5.4.16
   GTP C10H12N5O14P3 + H2O => 2-Amino-4-hydroxy-6-(erythro-1,2,3-trihydroxypropyl)dihydropteridine triphosphate + Formate + H+  (cytosol)

133. Dihydroneopterin triphosphate pyrophosphatase, EC 3.6.1.67
   2-Amino-4-hydroxy-6-(erythro-1,2,3-trihydroxypropyl)dihydropteridine triphosphate + H2O => Dihydroneopterin monophosphate + H+ + Diphosphate  (cytosol)

134. Dihydroneopterin monophosphate dephosphorylase, EC 3.6.1, 3.6.1.-
   Dihydroneopterin monophosphate + H2O => Dihydroneopterin + Phosphate  (cytosol)

135. Dihydroneopterin aldolase reversible, EC 4.1.2.25
   Dihydroneopterin => 6-hydroxymethyl dihydropterin + Glycolaldehyde  (cytosol)

136. 6-hydroxymethyl-dihydropterin pyrophosphokinase, EC 2.7.6.3
   6-hydroxymethyl dihydropterin + ATP C10H12N5O13P3 => 6-hydroxymethyl-dihydropterin pyrophosphate + AMP C10H12N5O7P + H+  (cytosol)

137. Dihydropteroate synthase, EC 2.5.1.15
   4-Aminobenzoate + 6-hydroxymethyl-dihydropterin pyrophosphate => Dihydropteroate + Diphosphate  (cytosol)

138. Dihydrofolate synthase, EC 6.3.2.12, 6.3.2.17
   ATP C10H12N5O13P3 + Dihydropteroate + glu-L => ADP C10H12N5O10P2 + 7,8-Dihydrofolate + H+ + Phosphate  (cytosol)

139. Dihydrofolate reductase, EC 1.5.1.3
   7,8-Dihydrofolate + H+ + NADPH => NADP+ + 5,6,7,8-Tetrahydrofolate  (cytosol)

140. Dihydrofolate reductase, EC 1.5.1.3
   NADP+ + 5,6,7,8-Tetrahydrofolate => 7,8-Dihydrofolate + H+ + NADPH  (cytosol)

141. Dihydroneopterin aldolase reversible, EC 4.1.2.25
   6-hydroxymethyl dihydropterin + Glycolaldehyde => Dihydroneopterin  (cytosol)

142. GTP cyclohydrolase II (25drapp), EC 3.5.4.25
   GTP C10H12N5O14P3 + 3 H2O => 2,5-Diamino-6-(ribosylamino)-4-(3H)-pyrimidinone 5'-phosphate + Formate + 2 H+ + Diphosphate  (cytosol)

143. Diaminohydroxyphosphoribosylaminopryrimidine deaminase (25drapp), EC 3.5.4.26
   2,5-Diamino-6-(ribosylamino)-4-(3H)-pyrimidinone 5'-phosphate + H+ + H2O => 5-Amino-6-(5'-phosphoribosylamino)uracil + Ammonium  (cytosol)

144. 5-amino-6-(5-phosphoribosylamino)uracil reductase, EC 1.1.1.193
   5-Amino-6-(5'-phosphoribosylamino)uracil + H+ + NADPH => 5-Amino-6-(5'-phosphoribitylamino)uracil + NADP+  (cytosol)

145. Pyrimidine phosphatase, EC 3.1.3.-, 3.1.3.104
   5-Amino-6-(5'-phosphoribitylamino)uracil + H2O => 4-(1-D-Ribitylamino)-5-aminouracil + Phosphate  (cytosol)

146. GTP diphosphokinase, EC 2.7.6.5
   ATP C10H12N5O13P3 + GTP C10H12N5O14P3 => AMP C10H12N5O7P + Guanosine 3'-diphosphate 5'-triphosphate + H+  (cytosol)

147. Guanosine 3'-diphosphate 5'-triphosphate 3'-diphosphatase, EC 3.1.7.2
   Guanosine 3'-diphosphate 5'-triphosphate + H2O => GTP C10H12N5O14P3 + Diphosphate  (cytosol)

148. Guanosine-5'-triphosphate,3'-diphosphate diphosphatase, EC 3.6.1.11, 3.6.1.40
   Guanosine 3'-diphosphate 5'-triphosphate + H2O => H+ + Phosphate + Guanosine 3',5'-bis(diphosphate)  (cytosol)

149. 3-methyl-2-oxobutanoate hydroxymethyltransferase, EC 2.1.2.11
   3-Methyl-2-oxobutanoate + H2O + 5,10-Methylenetetrahydrofolate => 2-Dehydropantoate + 5,6,7,8-Tetrahydrofolate  (cytosol)

150. 2-dehydropantoate 2-reductase, EC 1.1.1.169
   2-Dehydropantoate + H+ + NADPH => NADP+ + (R)-Pantoate  (cytosol)

151. NAD diphosphatase, EC 3.6.1.22, 3.6.1.9
   H2O + NAD+ => AMP C10H12N5O7P + 2 H+ + NMN C11H14N2O8P  (cytosol)

152. Nicotinamide-nucleotide adenylyltransferase, EC 2.7.7.1, 2.7.7.18
   ATP C10H12N5O13P3 + H+ + NMN C11H14N2O8P => NAD+ + Diphosphate  (cytosol)

153. Nicotinamide-nucleotide amidase, EC 3.5.1.42
   H2O + NMN C11H14N2O8P => Ammonium + Nicotinate D-ribonucleotide  (cytosol)

154. NMN nucleosidase, EC 3.2.2.14
   H2O + NMN C11H14N2O8P => H+ + Nicotinamide + Alpha-D-Ribose 5-phosphate  (cytosol)

155. Nicotinamidase, EC 3.5.1.19
   H2O + Nicotinamide => Nicotinate + Ammonium  (cytosol)

156. Nicotinic acid mononucleotide pyrophosphorylase, EC 6.3.4.21
   ATP C10H12N5O13P3 + H2O + Nicotinate + 5-Phospho-alpha-D-ribose 1-diphosphate => ADP C10H12N5O10P2 + Nicotinate D-ribonucleotide + Phosphate + Diphosphate  (cytosol)

157. NAD kinase, EC 2.7.1.23
   ATP C10H12N5O13P3 + NAD+ => ADP C10H12N5O10P2 + H+ + NADP+  (cytosol)

158. NAD nucleosidase, EC 3.2.2.5, 3.2.2.6, 3.5.1.-
   H2O + NAD+ => ADPribose C15H21N5O14P2 + H+ + Nicotinamide  (cytosol)

159. NADP phosphatase, EC 3.1.3.-, 3.1.3.1, 3.1.3.2
   H2O + NADP+ => NAD+ + Phosphate  (cytosol)

160. NAD synthase (nh3), EC 6.3.1.5, 6.3.5.1
   ATP C10H12N5O13P3 + Deamino-NAD+ + Ammonium => AMP C10H12N5O7P + H+ + NAD+ + Diphosphate  (cytosol)

161. O-succinylbenzoate-CoA synthase, EC 4.2.1.113
   => H2O + O-Succinylbenzoate  (cytosol)

162. O-succinylbenzoate-CoA ligase, EC 6.2.1.26
   ATP C10H12N5O13P3 + CoA + O-Succinylbenzoate => AMP C10H12N5O7P + Diphosphate + O-Succinylbenzoyl-CoA  (cytosol)

163. 1,4-dihydroxy-2-napthoyl-CoA synthase
   H+ + O-Succinylbenzoyl-CoA => 1,4-dihydroxy-2-napthoyl-CoA + H2O  (cytosol)

164. 1,4-dihydroxy-2-napthoyl-CoA thioesterase
   1,4-dihydroxy-2-napthoyl-CoA + H2O => CoA + 1,4-Dihydroxy-2-naphthoate + H+  (cytosol)

165. 4-aminobenzoate synthase, EC 4.1.3.38
   4-amino-4-deoxychorismate => 4-Aminobenzoate + H+ + Pyruvate  (cytosol)

166. 4-amino-4-deoxychorismate synthase, EC 2.6.1.85
   Chorismate + gln-L => 4-amino-4-deoxychorismate + glu-L  (cytosol)

167. Gamma-glutamylcysteine synthetase, EC 6.3.2.2
   ATP C10H12N5O13P3 + cys-L + glu-L => ADP C10H12N5O10P2 + Gamma-L-Glutamyl-L-cysteine + H+ + Phosphate  (cytosol)

168. Glutathione synthetase, EC 6.3.2.3
   ATP C10H12N5O13P3 + Gamma-L-Glutamyl-L-cysteine + Glycine => ADP C10H12N5O10P2 + Reduced glutathione + H+ + Phosphate  (cytosol)

169. Glutathione oxidoreductase, EC 1.8.1.7
   2 Reduced glutathione + NADP+ => Oxidized glutathione + H+ + NADPH  (cytosol)

170. Glutathione oxidoreductase, EC 1.8.1.7
   Oxidized glutathione + H+ + NADPH => 2 Reduced glutathione + NADP+  (cytosol)

171. Glutamyl-tRNA synthetase, EC 6.1.1, 6.1.1.17, 6.1.1.24
   ATP C10H12N5O13P3 + glu-L + TRNA (Glu) => AMP C10H12N5O7P + L-Glutamyl-tRNA(Glu) + Diphosphate  (cytosol)

172. Glutamyl-tRNA reductase, EC 1.2.1.70
   L-Glutamyl-tRNA(Glu) + H+ + NADPH => L-Glutamate 1-semialdehyde + NADP+ + TRNA (Glu)  (cytosol)

173. Glutamate-1-semialdehyde aminotransferase, EC 5.4.3.8
   L-Glutamate 1-semialdehyde => 5-Amino-4-oxopentanoate  (cytosol)

174. Porphobilinogen synthase, EC 4.2.1.24
   2 5-Amino-4-oxopentanoate => H+ + 2 H2O + Porphobilinogen  (cytosol)

175. Hydroxymethylbilane synthase, EC 2.5.1.61, 4.3.1.8
   H2O + 4 Porphobilinogen => Hydroxymethylbilane + 4 Ammonium  (cytosol)

176. Uroporphyrinogen-III synthase, EC 4.2.1.75
   Hydroxymethylbilane => H2O + Uroporphyrinogen III  (cytosol)

177. Uroporphyrinogen decarboxylase (uroporphyrinogen III), EC 4.1.1.37
   4 H+ + Uroporphyrinogen III => 4 CO2 + Coproporphyrinogen III  (cytosol)

178. Coproporphyrinogen oxidase (O2 required), EC 1.3.3.3
   Coproporphyrinogen III + 2 H+ + O2 => 2 CO2 + 2 H2O + Protoporphyrinogen IX  (cytosol)

179. Glutamate-1-semialdehyde aminotransferase, EC 5.4.3.8
   5-Amino-4-oxopentanoate => L-Glutamate 1-semialdehyde  (cytosol)

180. O-Phospho-4-hydroxy-L-threonine:2-oxoglutarate aminotransferase, EC 2.6.1.52
   glu-L + 2-Oxo-3-hydroxy-4-phosphobutanoate => 2-Oxoglutarate + O-Phospho-4-hydroxy-L-threonine  (cytosol)

181. O-Phospho-4-hydroxy-L-threonine:2-oxoglutarate aminotransferase, EC 2.6.1.52
   2-Oxoglutarate + O-Phospho-4-hydroxy-L-threonine => glu-L + 2-Oxo-3-hydroxy-4-phosphobutanoate  (cytosol)

182. Erythronate 4-phosphate (4per) dehydrogenase, EC 1.1.1.290
   H+ + NADH + 2-Oxo-3-hydroxy-4-phosphobutanoate => 4-Phospho-D-erythronate + NAD+  (cytosol)

183. Erythronate 4-phosphate (4per) dehydrogenase, EC 1.1.1.290
   4-Phospho-D-erythronate + NAD+ => H+ + NADH + 2-Oxo-3-hydroxy-4-phosphobutanoate  (cytosol)

184. Erythrose 4-phosphate dehydrogenase, EC 1.2.1.72
   4-Phospho-D-erythronate + 2 H+ + NADH => D-Erythrose 4-phosphate + H2O + NAD+  (cytosol)

185. Erythrose 4-phosphate dehydrogenase, EC 1.2.1.72
   D-Erythrose 4-phosphate + H2O + NAD+ => 4-Phospho-D-erythronate + 2 H+ + NADH  (cytosol)

186. 2-succinyl-5-enolpyruvyl-6-hydroxy-3-cyclohexene-1-carboxylate synthase, EC 2.2.1.9
   2-Oxoglutarate + H+ + Isochorismate =>  (cytosol)

187. Chorismate pyruvate lyase, EC 4.1.3.40
   Chorismate => 4-Hydroxybenzoate + Pyruvate  (cytosol)

188. Formaldehyde dehydrogenase, EC 1.1.1, 1.1.1.284
   Hydroxymethylglutathione + NAD+ => S-Formylglutathione + H+ + NADH  (cytosol)

189. Formaldehyde dehydrogenase, EC 1.1.1, 1.1.1.284
   S-Formylglutathione + H+ + NADH => Hydroxymethylglutathione + NAD+  (cytosol)

190. Isochorismate synthase, EC 5.4.4.2
   Chorismate => Isochorismate  (cytosol)

191. Isochorismatase, EC 3.3.2.1
   H2O + Isochorismate => 2,3-Dihydro-2,3-dihydroxybenzoate + Pyruvate  (cytosol)

192. Isochorismate synthase, EC 5.4.4.2
   Isochorismate => Chorismate  (cytosol)

Subsystem: Cofactor and Prosthetic Group Biosynthesis